CoA synthesis in Staphylococcus aureus subsp aureus VRS9
Subsystem of AGORA2 Staphylococcus aureus subsp aureus VRS9, a genome-scale metabolic model of Staphylococcus aureus subsp aureus VRS9, version 2.01. It holds 11 reactions and 10 genes.

1. acyl-carrier protein synthase, EC 2.7.8.7
   apoprotein + CoA → acyl carrier protein + H+ + adenosine 3,5-bismonophosphate(4-)  (cytosol)
   Genes: MQQ_RS15605
   MetaNetX MNXR81542

2. 3-methyl-2-oxobutanoate hydroxymethyltransferase, EC 2.1.2.11
   3-methyl-2-oxobutanoate + H2O + 5,10-Methylenetetrahydrofolate → 2-Dehydropantoate + 5,6,7,8-Tetrahydrofolate  (cytosol)
   Genes: 1116222.3.2523.peg
   MetaNetX MNXR3626

3. 2-dehydropantoate 2-reductase, EC 1.1.1.169
   2-Dehydropantoate + H+ + NADPH → NADP+ + (R)-Pantoate  (cytosol)
   Genes: 1116222.3.2373.peg or 1116222.3.2524.peg

4. pantothenate synthase, EC 6.3.2.1
   beta-alanine + ATP + (R)-Pantoate → AMP + H+ + (R)-Pantothenate + Diphosphate  (cytosol)
   Genes: 1116222.3.2522.peg
   MetaNetX MNXR4088

5. Pantothenate Kinase, EC 2.7.1.33
   ATP + (R)-Pantothenate → D-4-Phosphopantothenate + ADP + H+  (cytosol)
   Genes: 1116222.3.2065_8.peg
   Rhea 16376; KEGG R03018; MetaNetX MNXR103050

6. Phosphopantothenate-Cysteine Ligase, EC 6.3.2.-, 6.3.2.5
   D-4-Phosphopantothenate + ATP + L-cysteine → N-((R)-4-Phosphopantothenoyl)-L-cysteine + AMP + H+ + Diphosphate  (cytosol)
   Genes: MQQ_RS11025
   Rhea 25159; KEGG R04230; MetaNetX MNXR103120

7. Phosphopantothenoylcysteine Decarboxylase, EC 4.1.1.36
   N-((R)-4-Phosphopantothenoyl)-L-cysteine + H+ → CO2 + Pantetheine 4-phosphate  (cytosol)
   Genes: 1116222.3.1101.peg
   Rhea 16796; KEGG R03269; MetaNetX MNXR103098

8. Phosphopantetheine Adenylyltransferase (Ec 2.7.7.3)
   ATP + H+ + Pantetheine 4-phosphate → Dephospho-CoA + Diphosphate  (cytosol)
   Genes: 1116222.3.1012_15.peg
   MetaNetX MNXR4514

9. Dephospho Coenzyme A Kinase, EC 2.7.1.24
   ATP + Dephospho-CoA → ADP + CoA + H+  (cytosol)
   Genes: 1116222.3.1643_12.peg
   Rhea 18248; KEGG R00130; MetaNetX MNXR97762

10. ATP:Pantothenate 4-Phosphotransferase, EC 2.7.1.33
   ATP + pantetheine ⇌ ADP + H+ + Pantetheine 4-phosphate  (cytosol)
   Genes: 1116222.3.2065_8.peg
   MetaNetX MNXR5843

11. (R)-4-Phosphopantothenate:L-Cysteine Ligase Ec:6.3.2.5
   D-4-Phosphopantothenate + CTP + L-cysteine → N-((R)-4-Phosphopantothenoyl)-L-cysteine + CMP + H+ + Diphosphate  (cytosol)
   Genes: 1116222.3.1101.peg
   MetaNetX MNXR4400